Ubiquinone and other terpenoid-quinone biosynthesis in Streptococcus salivarius PS4
Subsystem of AGORA2 Streptococcus salivarius PS4, a genome-scale metabolic model of Streptococcus salivarius PS4, version 2.01. It holds 17 reactions.

1. oxidoreductase, EC 1.14.13.-
   2-Octaprenyl-3-methyl-6-methoxy-1,4-benzoquinone + NADPH + O2 → H2O + NADP+ + 2-Octaprenyl-3-methyl-5-hydroxy-6-methoxy-1,4-benzoquinone  (cytosol)

2. 3-demethylubiquinone-9 3-o-methyltransferase, EC 2.1.1.64
   S-Adenosyl-L-methionine + 2-Octaprenyl-3-methyl-5-hydroxy-6-methoxy-1,4-benzoquinone ⇌ S-Adenosyl-L-homocysteine + Ubiquinone-8  (cytosol)

3. S-adenosylmethione:2-demthylmenaquinone methyltransferase (menaquinone 7), reversed, EC 2.1.1.163
   S-Adenosyl-L-homocysteine + H+ + Menaquinone 7 → 2-Demethylmenaquinone 7 + S-Adenosyl-L-methionine  (cytosol)

4. 1,4-dihydroxy-2-naphthoate polyprenyltransferase, EC 2.5.1.74
   2-Demethylmenaquinone 7 + CO2 + NADH + Diphosphate → 1,4-Dihydroxy-2-naphthoate + all-trans-Heptaprenyl diphosphate + NAD+  (cytosol)

5. 1,4-dihydroxy-2-naphthoate octaprenyltransferase, EC 2.5.1.74
   1,4-Dihydroxy-2-naphthoate + H+ + all-trans-Octaprenyl diphosphate → 2-Demethylmenaquinol 8 + CO2 + Diphosphate  (cytosol)

6. S-adenosylmethione:2-demthylmenaquinone methyltransferase (menaquinone 8)
   2-Demethylmenaquinone 8 + S-Adenosyl-L-methionine → S-Adenosyl-L-homocysteine + H+ + Menaquinone 8  (cytosol)

7. 2-octaprenyl-6-hydroxyphenol methylase, EC 2.1.1.222, 2.1.1.64
   2-Octaprenyl-6-hydroxyphenol + S-Adenosyl-L-methionine → 2-Octaprenyl-6-methoxyphenol + S-Adenosyl-L-homocysteine + H+  (cytosol)

8. 2-octaprenyl-6-methoxyphenol hydroxylase, EC 1.14.13.-
   2-Octaprenyl-6-methoxyphenol + O2 → 2-Octaprenyl-6-methoxy-1,4-benzoquinone + H2O  (cytosol)

9. Chorismate pyruvate lyase, EC 4.1.3.40
   chorismate → 4-hydroxybenzoate + Pyruvate  (cytosol)

10. Hydroxybenzoate octaprenyltransferase, EC 2.5.1.39
   4-hydroxybenzoate + all-trans-Octaprenyl diphosphate → 3-Octaprenyl-4-hydroxybenzoate + Diphosphate  (cytosol)

11. Octaprenyl-hydroxybenzoate decarboxylase, EC 4.1.1.-
   3-Octaprenyl-4-hydroxybenzoate + H+ → 2-Octaprenylphenol + CO2  (cytosol)

12. 2-Octaprenylphenol hydroxylase (anaerobic)
   2-Octaprenylphenol + 2 ATP + 3 H2O + NAD+ → 2-Octaprenyl-6-hydroxyphenol + 2 ADP + 3 H+ + NADH + 2 phosphate  (cytosol)

13. 2 succinyl 6 hydroxy 2 4 cyclohexadiene 1 carboxylate synthase, EC 4.2.99.20, 2.2.1.9
   2-Oxoglutarate + H+ + Isochorismate ⇌ 2-Succinyl-6-hydroxy-2,4-cyclohexadiene-1-carboxylate + CO2 + Pyruvate  (cytosol)

14. O-succinylbenzoate-CoA synthase, EC 4.2.1.-
   2-Succinyl-6-hydroxy-2,4-cyclohexadiene-1-carboxylate → H2O + o-Succinylbenzoate  (cytosol)

15. o-succinylbenzoate-CoA ligase, EC 6.2.1.26
   ATP + CoA + o-Succinylbenzoate → AMP + Diphosphate + O-Succinylbenzoyl-CoA  (cytosol)

16. naphthoate synthase, EC 4.1.3.36
   O-Succinylbenzoyl-CoA → CoA + 1,4-Dihydroxy-2-naphthoate  (cytosol)

17. isochorismate synthase, EC 5.4.99.6
   chorismate ⇌ Isochorismate  (cytosol)